A KEGG organism pathway
Organism: Klebsiella variicola 342 (Prokaryotes > Bacteria > Enterobacteria > Klebsiella)
Projected from a reference pathway through KEGG orthologs, so not all of it need apply to this organism.

[Reaction sequence 1]
1. Benzoate => (1R,6S)-1,6-Dihydroxycyclohexa-2,4-diene-1-carboxylate. Benzoate + NADH + H+ + Oxygen <=> (1R,6S)-1,6-Dihydroxycyclohexa-2,4-diene-1-carboxylate + NAD+ (R05621, EC 1.14.12.10). Catalysed by benzoate/toluate 1,2-dioxygenase subunit alpha: cbeA (KPK_2484); benzoate/toluate 1,2-dioxygenase subunit beta: cbeB (KPK_2485); benzoate/toluate 1,2-dioxygenase reductase component: cbeC (KPK_2486).
2. (1R,6S)-1,6-Dihydroxycyclohexa-2,4-diene-1-carboxylate => Catechol. (1R,6S)-1,6-Dihydroxycyclohexa-2,4-diene-1-carboxylate + NAD+ <=> Catechol + NADH + CO2 + H+ (R00813, EC 1.3.1.25). Catalysed by dihydroxycyclohexadiene carboxylate dehydrogenase: cbeD (KPK_2488).
3. New starting compound: Toluate => cis-1,2-Dihydroxy-4-methylcyclohexa-3,5-diene-1-carboxylate. Toluate + Oxygen + NADH + H+ <=> cis-1,2-Dihydroxy-4-methylcyclohexa-3,5-diene-1-carboxylate + NAD+ (R05290, EC 1.14.12.-). Catalysed by benzoate/toluate 1,2-dioxygenase subunit alpha: cbeA; benzoate/toluate 1,2-dioxygenase subunit beta: cbeB; benzoate/toluate 1,2-dioxygenase reductase component: cbeC.
4. cis-1,2-Dihydroxy-4-methylcyclohexa-3,5-diene-1-carboxylate => 4-Methylcatechol. cis-1,2-Dihydroxy-4-methylcyclohexa-3,5-diene-1-carboxylate + NAD+ <=> 4-Methylcatechol + CO2 + NADH + H+ (R05292, EC 1.3.1.67). Catalysed by dihydroxycyclohexadiene carboxylate dehydrogenase: cbeD.
5. New starting compound: o-Toluate => 1,2-Dihydroxy-6-methylcyclohexa-3,5-dienecarboxylate. o-Toluate + Oxygen + NADH + H+ <=> 1,2-Dihydroxy-6-methylcyclohexa-3,5-dienecarboxylate + NAD+ (R05428, EC 1.14.12.-). Catalysed by benzoate/toluate 1,2-dioxygenase subunit alpha: cbeA; benzoate/toluate 1,2-dioxygenase subunit beta: cbeB; benzoate/toluate 1,2-dioxygenase reductase component: cbeC.
6. 1,2-Dihydroxy-6-methylcyclohexa-3,5-dienecarboxylate => 2,3-Dihydroxytoluene. 1,2-Dihydroxy-6-methylcyclohexa-3,5-dienecarboxylate + NAD+ <=> 2,3-Dihydroxytoluene + NADH + CO2 + H+ (R05314, EC 1.3.1.68). Catalysed by dihydroxycyclohexadiene carboxylate dehydrogenase: cbeD.
7. New starting compound: m-Methylbenzoate => 1,6-Dihydroxy-5-methylcyclohexa-2,4-dienecarboxylate. m-Methylbenzoate + NADH + Oxygen + H+ <=> 1,6-Dihydroxy-5-methylcyclohexa-2,4-dienecarboxylate + NAD+ (R05665, EC 1.14.12.-). Catalysed by benzoate/toluate 1,2-dioxygenase subunit alpha: cbeA; benzoate/toluate 1,2-dioxygenase subunit beta: cbeB; benzoate/toluate 1,2-dioxygenase reductase component: cbeC.
8. 1,6-Dihydroxy-5-methylcyclohexa-2,4-dienecarboxylate => 2,3-Dihydroxytoluene. 1,6-Dihydroxy-5-methylcyclohexa-2,4-dienecarboxylate + NAD+ <=> 2,3-Dihydroxytoluene + CO2 + NADH + H+ (R05309, EC 1.3.1.-). Catalysed by dihydroxycyclohexadiene carboxylate dehydrogenase: cbeD.

[Reaction sequence 2 (genes listed for only part of it)]
1. trans-Cinnamate => cis-3-(3-Carboxyethenyl)-3,5-cyclohexadiene-1,2-diol. Reaction R06783. No gene is listed for this step.
2. cis-3-(3-Carboxyethenyl)-3,5-cyclohexadiene-1,2-diol => trans-2,3-Dihydroxycinnamate. Reaction R06785. No gene is listed for this step.
3. From the substrate of step 1: trans-Cinnamate => trans-3-Hydroxycinnamate. Reaction R06781. No gene is listed for this step.
4. trans-3-Hydroxycinnamate => trans-2,3-Dihydroxycinnamate. trans-3-Hydroxycinnamate + Oxygen + NADH + H+ <=> trans-2,3-Dihydroxycinnamate + H2O + NAD+ (R06787, EC 1.14.13.127). Catalysed by 3-(3-hydroxy-phenyl)propionate hydroxylase: mhpA (KPK_2201).
5. trans-2,3-Dihydroxycinnamate => 2-Hydroxy-6-ketononatrienedioate. trans-2,3-Dihydroxycinnamate + Oxygen <=> 2-Hydroxy-6-ketononatrienedioate (R06788, EC 1.13.11.16). Catalysed by 2,3-dihydroxyphenylpropionate 1,2-dioxygenase: mhpB (KPK_2202).
6. 2-Hydroxy-6-ketononatrienedioate => 2-Hydroxy-2,4-pentadienoate. 2-Hydroxy-6-ketononatrienedioate + H2O <=> 2-Hydroxy-2,4-pentadienoate + Fumarate (R06789, EC 3.7.1.14). Catalysed by 2-hydroxy-6-oxonona-2,4-dienedioate hydrolase: mhpC (KPK_2203).
7. 2-Hydroxy-2,4-pentadienoate => 4-Hydroxy-2-oxopentanoate. 2-Hydroxy-2,4-pentadienoate + H2O <=> 4-Hydroxy-2-oxopentanoate (R02601, EC 4.2.1.80). Catalysed by 2-keto-4-pentenoate hydratase: mhpD (KPK_2204).
8. 4-Hydroxy-2-oxopentanoate => Acetaldehyde. Acetaldehyde + Pyruvate <=> 4-Hydroxy-2-oxopentanoate (R00750, EC 4.1.3.39). Catalysed by 4-hydroxy 2-oxovalerate aldolase: mhpE (KPK_2206).
9. Acetaldehyde => Acetyl-CoA. Acetaldehyde + CoA + NAD+ <=> Acetyl-CoA + NADH + H+ (R00228, EC 1.2.1.10). Catalysed by acetaldehyde dehydrogenase / alcohol dehydrogenase: adhE (KPK_2109); acetaldehyde dehydrogenase: mhpF (KPK_2205).

[Reaction sequence 3]
1. 3,4-Dihydroxyphenylacetate => 2-Hydroxy-5-carboxymethylmuconate semialdehyde. 3,4-Dihydroxyphenylacetate + Oxygen <=> 2-Hydroxy-5-carboxymethylmuconate semialdehyde (R03303, EC 1.13.11.15). Catalysed by 3,4-dihydroxyphenylacetate 2,3-dioxygenase: hpaD (KPK_4834).
2. 2-Hydroxy-5-carboxymethylmuconate semialdehyde => 5-Carboxymethyl-2-hydroxymuconate. 2-Hydroxy-5-carboxymethylmuconate semialdehyde + NAD+ + H2O <=> 5-Carboxymethyl-2-hydroxymuconate + NADH + H+ (R04418, EC 1.2.1.60). Catalysed by 5-carboxymethyl-2-hydroxymuconic-semialdehyde dehydrogenase: hpaE (KPK_4833).
3. 5-Carboxymethyl-2-hydroxymuconate <=> 5-Carboxy-2-oxohept-3-enedioate (R04379, EC 5.3.3.10). Catalysed by 5-carboxymethyl-2-hydroxymuconate isomerase: hpcD (KPK_4835).
4. 5-Carboxy-2-oxohept-3-enedioate => 2-Hydroxyhepta-2,4-dienedioate. 5-Carboxy-2-oxohept-3-enedioate <=> 2-Hydroxyhepta-2,4-dienedioate + CO2 (R04380, EC 4.1.1.68). Catalysed by 5-oxopent-3-ene-1,2,5-tricarboxylate decarboxylase / 2-hydroxyhepta-2,4-diene-1,7-dioate isomerase: KPK_4831, KPK_4832.
5. 2-Hydroxyhepta-2,4-dienedioate => 2-Oxohept-3-enedioate. 2-Oxohept-3-enedioate <=> 2-Hydroxyhepta-2,4-dienedioate (R04134, EC 5.3.3.-). Catalysed by 5-oxopent-3-ene-1,2,5-tricarboxylate decarboxylase / 2-hydroxyhepta-2,4-diene-1,7-dioate isomerase: KPK_4831, KPK_4832.

[Reaction sequence 4]
1. Catechol => cis,cis-Muconate. Catechol + Oxygen <=> cis,cis-Muconate (R00817, EC 1.13.11.1). Catalysed by catechol 1,2-dioxygenase: catA (KPK_2483).
2. cis,cis-Muconate <=> (S)-5-Oxo-2,5-dihydrofuran-2-acetate (R06989, EC 5.5.1.1). Catalysed by muconate cycloisomerase: catB (KPK_2481).
3. (S)-5-Oxo-2,5-dihydrofuran-2-acetate <=> 2-Oxo-2,3-dihydrofuran-5-acetate (R06990, EC 5.3.3.4). Catalysed by muconolactone D-isomerase: catC (KPK_2482).
4. 2-Oxo-2,3-dihydrofuran-5-acetate => 3-Oxoadipate. 2-Oxo-2,3-dihydrofuran-5-acetate + H2O <=> 3-Oxoadipate (R02991, EC 3.1.1.24). Catalysed by 3-oxoadipate enol-lactonase: pcaD (KPK_2912).

[Reaction sequence 5 (genes listed for only part of it)]
1. p-Xylene => 4-Methylbenzyl alcohol. Reaction R05288. No gene is listed for this step.
2. 4-Methylbenzyl alcohol => p-Tolualdehyde. 4-Methylbenzyl alcohol + NAD+ <=> p-Tolualdehyde + NADH + H+ (R05282, EC 1.1.1.90). Catalysed by aryl-alcohol dehydrogenase: areB (KPK_2404).
3. p-Tolualdehyde => Toluate. p-Tolualdehyde + NADP+ + H2O <=> Toluate + NADPH + H+ (R05289, EC 1.2.1.28). Catalysed by benzaldehyde dehydrogenase (NAD): vdh (KPK_2433).
4. New starting compound: o-Xylene => 2-Methylbenzyl alcohol. Reaction R05442. No gene is listed for this step.
5. 2-Methylbenzyl alcohol => 2-Methylbenzaldehyde. 2-Methylbenzyl alcohol + NAD+ <=> 2-Methylbenzaldehyde + NADH + H+ (R05348, EC 1.1.1.90). Catalysed by aryl-alcohol dehydrogenase: areB.
6. 2-Methylbenzaldehyde => o-Toluate. 2-Methylbenzaldehyde + NADP+ + H2O <=> o-Toluate + NADPH + H+ (R05663, EC 1.2.1.28). Catalysed by benzaldehyde dehydrogenase (NAD): vdh.
7. New starting compound: m-Xylene => 3-Methylbenzyl alcohol. Reaction R05443. No gene is listed for this step.
8. 3-Methylbenzyl alcohol => 3-Methylbenzaldehyde. 3-Methylbenzyl alcohol + NAD+ <=> 3-Methylbenzaldehyde + NADH + H+ (R05347, EC 1.1.1.90). Catalysed by aryl-alcohol dehydrogenase: areB.
9. 3-Methylbenzaldehyde => m-Methylbenzoate. 3-Methylbenzaldehyde + NADP+ + H2O <=> m-Methylbenzoate + NADPH + H+ (R05664, EC 1.2.1.28). Catalysed by benzaldehyde dehydrogenase (NAD): vdh.

[Reaction sequence 6 (genes listed for only part of it)]
1. Toluene => Benzyl alcohol. Reaction R02550. No gene is listed for this step.
2. Benzyl alcohol => Benzaldehyde. Benzyl alcohol + NAD+ <=> Benzaldehyde + NADH + H+ (R01763, EC 1.1.1.90). Catalysed by aryl-alcohol dehydrogenase: areB.
3. Benzaldehyde => Benzoate. Benzaldehyde + NAD+ + H2O <=> Benzoate + NADH + H+ (R01419, EC 1.2.1.28). Catalysed by benzaldehyde dehydrogenase (NAD): vdh.

[Further reactions]
- 2-Hydroxymuconate <=> gamma-Oxalocrotonate (R03966, EC 5.3.2.6). Catalysed by 4-oxalocrotonate tautomerase: KPK_2285, KPK_2463.
- 2-Hydroxy-5-methyl-cis,cis-muconate <=> 2-Oxo-5-methyl-cis-muconate (R05389, EC 5.3.2.6). Catalysed by 4-oxalocrotonate tautomerase: KPK_2285, KPK_2463.
- Succinate + 2-Hydroxy-2,4-pentadienoate => 2-Hydroxy-6-oxonona-2,4-diene-1,9-dioate. 2-Hydroxy-2,4-pentadienoate + Succinate <=> 2-Hydroxy-6-oxonona-2,4-diene-1,9-dioate + H2O (R02603, EC 3.7.1.14). Catalysed by 2-hydroxy-6-oxonona-2,4-dienedioate hydrolase: mhpC.
- 4-Methylcatechol => 3-Methyl-cis,cis-hexadienedioate. 4-Methylcatechol + Oxygen <=> 3-Methyl-cis,cis-hexadienedioate (R05299, EC 1.13.11.1). Catalysed by catechol 1,2-dioxygenase: catA.
- 3-Methyl-cis,cis-hexadienedioate <=> 3-Methylmuconolactone (R09229, EC 5.5.1.1). Catalysed by muconate cycloisomerase: catB.
- Toluate => cis-1,2-Dihydroxy-4-methylcyclohexa-3,5-diene-1-carboxylate. Toluate + Oxygen + NADPH + H+ <=> cis-1,2-Dihydroxy-4-methylcyclohexa-3,5-diene-1-carboxylate + NADP+ (R05291, EC 1.14.12.-). Catalysed by benzoate/toluate 1,2-dioxygenase subunit alpha: cbeA; benzoate/toluate 1,2-dioxygenase subunit beta: cbeB; benzoate/toluate 1,2-dioxygenase reductase component: cbeC.
- cis-1,2-Dihydroxy-4-methylcyclohexa-3,5-diene-1-carboxylate => 4-Methylcatechol. cis-1,2-Dihydroxy-4-methylcyclohexa-3,5-diene-1-carboxylate + NADP+ <=> 4-Methylcatechol + CO2 + NADPH + H+ (R05293, EC 1.3.1.67). Catalysed by dihydroxycyclohexadiene carboxylate dehydrogenase: cbeD.
- 3,4-Dihydroxybenzoate => 3-Carboxy-cis,cis-muconate. 3,4-Dihydroxybenzoate + Oxygen <=> 3-Carboxy-cis,cis-muconate (R01631, EC 1.13.11.3). Catalysed by protocatechuate 3,4-dioxygenase, alpha subunit: pcaG (KPK_2400); protocatechuate 3,4-dioxygenase, beta subunit: pcaH (KPK_2401).
- 3-Carboxy-cis,cis-muconate => 2-Carboxy-2,5-dihydro-5-oxofuran-2-acetate. 2-Carboxy-2,5-dihydro-5-oxofuran-2-acetate <=> 3-Carboxy-cis,cis-muconate (R03307, EC 5.5.1.2). Catalysed by 3-carboxy-cis,cis-muconate cycloisomerase: pcaB (KPK_2913).
- 2-Carboxy-2,5-dihydro-5-oxofuran-2-acetate => 2-Oxo-2,3-dihydrofuran-5-acetate. 2-Carboxy-2,5-dihydro-5-oxofuran-2-acetate <=> 2-Oxo-2,3-dihydrofuran-5-acetate + CO2 (R03470, EC 4.1.1.44). Catalysed by 4-carboxymuconolactone decarboxylase: KPK_0791, KPK_2733, pcaC (KPK_2911), KPK_3264, KPK_5444.
- 4-Hydroxybenzoate => 3,4-Dihydroxybenzoate. 4-Hydroxybenzoate + Oxygen + NADPH + H+ <=> 3,4-Dihydroxybenzoate + NADP+ + H2O (R01298, EC 1.14.13.2). Catalysed by p-hydroxybenzoate 3-monooxygenase: pobA (KPK_4799).
- Benzoate => (1R,6S)-1,6-Dihydroxycyclohexa-2,4-diene-1-carboxylate. Benzoate + NADPH + H+ + Oxygen <=> (1R,6S)-1,6-Dihydroxycyclohexa-2,4-diene-1-carboxylate + NADP+ (R05622, EC 1.14.12.10). Catalysed by benzoate/toluate 1,2-dioxygenase subunit alpha: cbeA; benzoate/toluate 1,2-dioxygenase subunit beta: cbeB; benzoate/toluate 1,2-dioxygenase reductase component: cbeC.
- 3-Hydroxybenzaldehyde => 3-Hydroxybenzoate. 3-Hydroxybenzaldehyde + NAD+ + H2O <=> 3-Hydroxybenzoate + NADH + H+ (R07667, EC 1.2.1.28). Catalysed by benzaldehyde dehydrogenase (NAD): vdh.
- Phenol => 4-Hydroxybenzoate. 4-Hydroxybenzoate <=> Phenol + CO2 (R01238, EC 4.1.1.61). Catalysed by vanillate/4-hydroxybenzoate decarboxylase subunit C: kpdC (KPK_1026); flavin prenyltransferase: kpdB (KPK_1025), ubiX (KPK_1443); vanillate/4-hydroxybenzoate decarboxylase subunit D: kpdD (KPK_1027).
- epsilon-Caprolactone => 6-Hydroxyhexanoic acid. epsilon-Caprolactone + H2O <=> 6-Hydroxyhexanoic acid (R03751, EC 3.1.1.17). Catalysed by gluconolactonase: KPK_0112.
- 4-Hydroxyphenylacetate => 3,4-Dihydroxyphenylacetate. 4-Hydroxyphenylacetate + Oxygen + NADH + H+ <=> 3,4-Dihydroxyphenylacetate + NAD+ + H2O (R02698, EC 1.14.14.9). Catalysed by flavin reductase (NADH): hpaC (KPK_4841).
- 3-(3-Hydroxyphenyl)propanoic acid => 3-(2,3-Dihydroxyphenyl)propanoate. 3-(3-Hydroxyphenyl)propanoic acid + Oxygen + NADH + H+ <=> 3-(2,3-Dihydroxyphenyl)propanoate + H2O + NAD+ (R06786, EC 1.14.13.127). Catalysed by 3-(3-hydroxy-phenyl)propionate hydroxylase: mhpA.
- 3-(2,3-Dihydroxyphenyl)propanoate => 2-Hydroxy-6-oxonona-2,4-diene-1,9-dioate. 3-(2,3-Dihydroxyphenyl)propanoate + Oxygen <=> 2-Hydroxy-6-oxonona-2,4-diene-1,9-dioate (R04376, EC 1.13.11.16). Catalysed by 2,3-dihydroxyphenylpropionate 1,2-dioxygenase: mhpB.
- 1-Hydroxymethylnaphthalene => 1-Naphthaldehyde. 1-Hydroxymethylnaphthalene + NAD+ <=> 1-Naphthaldehyde + NADH + H+ (R06917, EC 1.1.1.1). Catalysed by alcohol dehydrogenase: KPK_5475; S-(hydroxymethyl)glutathione dehydrogenase / alcohol dehydrogenase: adhC (KPK_2397); acetaldehyde dehydrogenase / alcohol dehydrogenase: adhE; alcohol dehydrogenase, propanol-preferring: KPK_2503.
- (2-Naphthyl)methanol => 2-Naphthaldehyde. (2-Naphthyl)methanol + NAD+ <=> 2-Naphthaldehyde + NADH + H+ (R06927, EC 1.1.1.1). Catalysed by alcohol dehydrogenase: KPK_5475; S-(hydroxymethyl)glutathione dehydrogenase / alcohol dehydrogenase: adhC; acetaldehyde dehydrogenase / alcohol dehydrogenase: adhE; alcohol dehydrogenase, propanol-preferring: KPK_2503.
- 2-Fluorobenzoate => 6-Fluorocyclohexadiene-cis,cis-1,2-diol-1-carboxylate. 2-Fluorobenzoate + NADH + H+ + Oxygen <=> 6-Fluorocyclohexadiene-cis,cis-1,2-diol-1-carboxylate + NAD+ (R08101, EC 1.14.12.10). Catalysed by benzoate/toluate 1,2-dioxygenase subunit alpha: cbeA; benzoate/toluate 1,2-dioxygenase subunit beta: cbeB; benzoate/toluate 1,2-dioxygenase reductase component: cbeC.
- 3-Fluorobenzoate => 5-Fluorocyclohexadiene-cis,cis-1,2-diol-1-carboxylate. 3-Fluorobenzoate + NADH + H+ + Oxygen <=> 5-Fluorocyclohexadiene-cis,cis-1,2-diol-1-carboxylate + NAD+ (R08109, EC 1.14.12.10). Catalysed by benzoate/toluate 1,2-dioxygenase subunit alpha: cbeA; benzoate/toluate 1,2-dioxygenase subunit beta: cbeB; benzoate/toluate 1,2-dioxygenase reductase component: cbeC.
- 5-Fluorocyclohexadiene-cis,cis-1,2-diol-1-carboxylate => 4-Fluorocatechol. 5-Fluorocyclohexadiene-cis,cis-1,2-diol-1-carboxylate + NAD+ <=> 4-Fluorocatechol + NADH + CO2 + H+ (R08112, EC 1.3.1.25). Catalysed by dihydroxycyclohexadiene carboxylate dehydrogenase: cbeD.
- 4-Fluorobenzoate => 4-Fluorocyclohexadiene-cis,cis-1,2-diol-1-carboxylate. 4-Fluorobenzoate + NADH + H+ + Oxygen <=> 4-Fluorocyclohexadiene-cis,cis-1,2-diol-1-carboxylate + NAD+ (R08110, EC 1.14.12.10). Catalysed by benzoate/toluate 1,2-dioxygenase subunit alpha: cbeA; benzoate/toluate 1,2-dioxygenase subunit beta: cbeB; benzoate/toluate 1,2-dioxygenase reductase component: cbeC.
- 4-Fluorocyclohexadiene-cis,cis-1,2-diol-1-carboxylate => 4-Fluorocatechol. 4-Fluorocyclohexadiene-cis,cis-1,2-diol-1-carboxylate + NAD+ <=> 4-Fluorocatechol + NADH + CO2 + H+ (R08113, EC 1.3.1.25). Catalysed by dihydroxycyclohexadiene carboxylate dehydrogenase: cbeD.

The pathway described above: Degradation of aromatic compounds - Klebsiella variicola 342
KEGG pathway kpe01220
Class: Pathway map

[Modules complete in this genome]
- Homoprotocatechuate degradation, homoprotocatechuate => 2-oxohept-3-enedioate (M00533)
- Trans-cinnamate degradation, trans-cinnamate => acetyl-CoA (M00545)
- Benzoate degradation, benzoate => catechol / methylbenzoate => methylcatechol (M00551)
- Catechol ortho-cleavage, catechol => 3-oxoadipate (M00568)
